Gut microbiome atlas model msp_1234: Glycerolipid metabolism
Organism: Parvimonas micra (metagenomic species pangenome msp_1234)
10 reactions.
The model file names no subsystems; reactions are grouped by the subsystem or pathway that their identifiers have in BiGG, VMH, KEGG or MetaCyc, so a group may be only a fragment of its pathway.

1. Glycerol:NAD+ oxidoreductase, EC 1.1.1.1, 1.1.1.2, 1.1.1.21, 1.1.1.72
   NADH + H+ + D-Glyceraldehyde → NAD + Glycerol  (cytosol)

2. ATP:glycerol 3-phosphotransferase, EC 2.7.1.30
   ATP + Glycerol → ADP + Glycerol-3-phosphate  (cytosol)

3. acyl-CoA:sn-glycerol-3-phosphate 1-O-acyltransferase, EC 2.3.1.15
   Glycerol-3-phosphate + Acyl-CoA → CoA + 1-Acyl-sn-glycerol 3-phosphate  (cytosol)

4. Glycerol:NADP+ oxidoreductase, EC 1.1.1.1, 1.1.1.2, 1.1.1.21, 1.1.1.72
   NADPH + H+ + D-Glyceraldehyde → NADP + Glycerol  (cytosol)

5. Glycerol-ester acylhydrolase, EC 3.1.1.23, 3.1.1.79
   H2O + Glyceride → Carboxylic acid + H+ + Glycerol  (cytosol)

6. D-Glyceraldehyde:NAD+ oxidoreductase, EC 1.2.1.3
   H2O + NAD + D-Glyceraldehyde → NADH + 2 H+ + Glycerate  (cytosol)

7. ATP:1,2-diacylglycerol 3-phosphotransferase, EC 2.7.1.107
   ATP + 1,2-Diacyl-sn-glycerol → ADP + 1,2-diacyl-sn-glycerol 3-phosphate  (cytosol)

8. UDPglucose:1,2-diacylglycerol 3-D-glucosyltransferase, EC 2.4.1.157
   UDP-glucose + 1,2-Diacyl-sn-glycerol ⇌ UDP + Glcbeta1->3acyl2Gro  (cytosol)

9. Diglucosyl diacylglycerol synthase, EC 2.4.1.-
   UDP-glucose + Glcbeta1->3acyl2Gro ⇌ UDP + Diglucosyl-diacylglycerol  (cytosol)

10. Digalactosyl-diacylglycerol galactohydrolase, EC 3.2.1.22
   H2O + DGDG → Galactose + MGDG  (cytosol)